AGORA2 Acinetobacter baumannii AB0057: Fructose and mannose metabolism
Organism: Acinetobacter baumannii AB0057
7 reactions and 9 genes.

1. D-Fructose 1-Phosphate D-Glyceraldehyde-3-Phosphate-Lyase (FBA2), EC 4.1.2.13
   D-Fructose 1-phosphate <-> Dihydroxyacetone phosphate + D-Glyceraldehyde  (cytosol)
   Genes: g.1744.peg.306

2. Triokinase (TRIOK), EC 2.7.1.28
   ATP + D-Glyceraldehyde -> ADP + Glyceraldehyde 3-phosphate + H+  (cytosol)
   Genes: g.1744.peg.2179 or g.1744.peg.2797

3. Fucokinase (FK), EC 2.7.1.52
   ATP + L-fucose -> ADP + L-Fucose 1-phosphate + H+  (cytosol)
   Genes: g.1744.peg.1494

4. mannitol-1-phosphate 5-dehydrogenase (M1PD), EC 1.1.1.17
   D-Mannitol 1-phosphate + NAD+ <-> D-Fructose 6-phosphate + H+ + NADH  (cytosol)
   Genes: g.1744.peg.777 or g.1744.peg.777

5. Mannose-6-Phosphate Isomerase (MAN6PI), EC 5.3.1.8
   D-Mannose 6-phosphate <-> D-Fructose 6-phosphate  (cytosol)
   Genes: g.1744.peg.394

6. Phosphomannomutase (PMANM), EC 5.4.2.8
   D-Mannose 1-phosphate <-> D-Mannose 6-phosphate  (cytosol)
   Genes: g.1744.peg.983 or g.1744.peg.3305

7. xylose isomerase (XYLI2), EC 5.3.1.5
   D-glucose <-> D-Fructose  (cytosol)
   Genes: g.1744.peg.210